Path2Models BMID000000142581: Synthesis and degradation of ketone bodies
Organism: Listeria monocytogenes SLCC2372
2 reactions and 2 genes.
The model assigns no subsystems; reactions are grouped by the KEGG pathway of their KEGG reaction, so a group may be only a fragment of its pathway. Arrows are two-way because the pipeline did not curate directions.

1. acetyl-CoA:acetoacetyl-CoA C-acetyltransferase (thioester-hydrolysing, carboxymethyl-forming) (MNXR2982_i), EC 2.3.3.10, 4.1.3.5
   H(+) + CoA + (3S)-3-hydroxy-3-methylglutaryl-CoA(5-) <-> acetoacetyl-CoA(4-) + H2O + acetyl-CoA(4-)  (intracellular)
   Genes: LMOSLCC2372_1476
   KEGG R01978

2. Acetyl-CoA:acetyl-CoA C-acetyltransferase (MNXR341_i), EC 2.3.1.16, 2.3.1.9
   CoA + acetoacetyl-CoA(4-) <-> 2 acetyl-CoA(4-)  (intracellular)
   Genes: LMOSLCC2372_1475
   KEGG R00238